KBase model GCF_000023585.1: One carbon pool by folate
Organism: Paenibacillus sp. JDR-2
8 reactions and 9 genes.
The model file names no subsystems; reactions are grouped by the subsystem or pathway that their identifiers have in BiGG, VMH, KEGG or MetaCyc, so a group may be only a fragment of its pathway.

reaction | equation | compartment | EC | gene rule | PMID
5-methyltetrahydrofolate:NADP+ oxidoreductase | NADP + 5-Methyltetrahydrofolate ⇌ NADPH + H+ + 5-10-Methylenetetrahydrofolate | cytosol | 1.5.1.20 | PJDR2_RS18980 and PJDR2_RS23555 | -
5,10-methylenetetrahydrofolate:NADP+ oxidoreductase | NADP + 5-10-Methylenetetrahydrofolate ⇌ NADPH + 5-10-Methenyltetrahydrofolate | cytosol | 1.5.1.5 | PJDR2_RS04615 and PJDR2_RS11750 | -
5,10-Methenyltetrahydrofolate 5-hydrolase(decyclizing) | H2O + 5-10-Methenyltetrahydrofolate ⇌ H+ + 10-Formyltetrahydrofolate | cytosol | 3.5.4.9 | PJDR2_RS04615 and PJDR2_RS11750 | -
5-Formiminotetrahydrofolate ammonia-lyase (cyclizing) | NH3 + 5-10-Methenyltetrahydrofolate → 2 H+ + 5-Formiminotetrahydrofolate | cytosol | 4.3.1.4 | PJDR2_RS04610 | -
5-methyltetrahydrofolate:NAD+ oxidoreductase | NAD + 5-Methyltetrahydrofolate ⇌ NADH + H+ + 5-10-Methylenetetrahydrofolate | cytosol | 1.5.1.20 | PJDR2_RS18980 and PJDR2_RS23555 | -
5-Formyltetrahydrofolate cyclo-ligase (ADP-forming) | ATP + 5-Formyltetrahydrofolate → ADP + Phosphate + 5-10-Methenyltetrahydrofolate | cytosol | 6.3.3.2 | PJDR2_RS05395 | -
5,6,7,8-Tetrahydrofolate:NADP+ oxidoreductase | NADP + Tetrahydrofolate ⇌ NADPH + H+ + Dihydrofolate | cytosol | 1.5.1.3 | PJDR2_RS13465 and PJDR2_RS07645 and PJDR2_RS22905 | -
Dihydrofolate:NADP+ oxidoreductase | NADP + Dihydrofolate ⇌ NADPH + H+ + Folate | cytosol | 1.5.1.3 | PJDR2_RS13465 and PJDR2_RS07645 and PJDR2_RS22905 | -

Genes: PJDR2_RS18980, PJDR2_RS23555, PJDR2_RS04615, PJDR2_RS11750, PJDR2_RS04610, PJDR2_RS05395, PJDR2_RS13465, PJDR2_RS07645, PJDR2_RS22905